Path2Models BMID000000141807: Chlorocyclohexane and chlorobenzene degradation
Organism: Methylobacterium sp. (strain 4-46)
15 reactions and 18 genes.
The model assigns no subsystems; reactions are grouped by the KEGG pathway of their KEGG reaction, so a group may be only a fragment of its pathway. Arrows are two-way because the pipeline did not curate directions.

- H2O + trans-dienelactone <=> H(+) + maleylacetate in the intracellular. 4-carboxymethylenebut-2-en-4-olide lactonohydrolase (EC 3.1.1.45), encoded by M446_2042 or MetaCyc_GI2I_1533_MONOMER or MetaCyc_GI2I_4630_MONOMER or MetaCyc_GI2I_5145_MONOMER or MetaCyc_GI2I_2054_MONOMER.
- H2O + 4-carboxylatomethylenebut-2-en-4-olide <=> H(+) + maleylacetate in the intracellular. 4-Carboxymethylenebut-2-en-4-olide lactonohydrolase (EC 3.1.1.45), encoded by M446_2042 or MetaCyc_GI2I_1533_MONOMER or MetaCyc_GI2I_4630_MONOMER or MetaCyc_GI2I_5145_MONOMER or MetaCyc_GI2I_2054_MONOMER.
- 2 H(+) + 2-chloro-cis,cis-muconate(2-) <=> 3-chlorocatechol + dioxygen in the intracellular. catechol:oxygen 1,2-oxidoreductase (EC 1.13.11.1), encoded by M446_1328.
- H(+) + 2,3,5-trichloro-cis,cis-muconate(2-) <=> dioxygen + 3,4,6-trichlorocatechol in the intracellular. catechol:oxygen 1,2-oxidoreductase (EC 1.13.11.1), encoded by M446_1328.
- H(+) + NADH(2-) + benzene + dioxygen <=> cis-1,2-dihydrobenzene-1,2-diol + NAD(+) in the intracellular. benzene,NADH:oxygene 1,2-oxidoreductase (EC 1.14.12.3), encoded by M446_2274 or M446_5690.
- H2O + Cl(-) + 5-chlorohydroxyquinol + 2 NAD(+) <=> H(+) + 2 NADH(2-) + 2,5-dichloro-p-quinol + dioxygen in the intracellular. R05446 (EC 1.14.13.-), encoded by M446_2274.
- 2 H(+) + 3-chloro-cis,cis-muconate(2-) <=> 4-chlorocatechol + dioxygen in the intracellular. R04258 (EC 1.13.11.1), encoded by M446_1328.
- H(+) + tetrachloro-cis,cis-muconate(2-) <=> dioxygen + tetrachlorocatechol in the intracellular. tetrachlorocatechol:oxygen 1,2-oxidoreductase (EC 1.13.11.1), encoded by M446_1328.
- H2O + NADP(+) + benzene-1,2,4-triol <=> H(+) + dioxygen + resorcinol + NADPH in the intracellular. Resorcinol,NADPH:oxogen oxidoreductase (2-hydroxylating) (EC 1.14.13.7), encoded by M446_6872.
- H2O + 2,5-dichloro-trans-dienelactone <=> H(+) + 2,5-dichloro-4-oxohex-2-enedioate(2-) in the intracellular. 4-carboxymethylenebut-2-en-4-olide lactonohydrolase (EC 3.1.1.45), encoded by M446_2042.
- H2O + cis-2-chloro-4-carboxylatomethylenebut-2-en-1,4-olide <=> H(+) + 2-chloromaleylacetate in the intracellular. R05511 (EC 3.1.1.45), encoded by M446_2042.
- H(+) + 3-chloro-cis,cis-muconate(2-) <=> CO(2) + Cl(-) + protoanemonin in the intracellular. R05390 (EC 5.5.1.1), encoded by M446_1329 or M446_3635.
- H2O + protoanemonin <=> H(+) + cis-Acetylacrylate in the intracellular. Protoanemonin lactonohydrolase (EC 3.1.1.45), encoded by M446_2042.
- H(+) + glycolate + Cl(-) <=> chloroacetate + H2O in the intracellular. Chloroacetic acid halidohydrolase (EC 3.8.1.10, 3.8.1.2, 3.8.1.3, 3.8.1.9), encoded by M446_6061 or M446_3414 or M446_5307 or M446_5721 or MetaCyc_GI2I_3442_MONOMER or MetaCyc_GI2I_5364_MONOMER or MetaCyc_GI2I_5787_MONOMER.
- H2O + 2,3,5-Trichlorodienelactone <=> H(+) + 2,3,5-trichloromaleylacetic acid in the intracellular. 2,3,5-trichlorodienelactone lactonohydrolase (EC 3.1.1.45), encoded by M446_2042.